Phenylobacterium-zucineum (paromita98/RECONSTRUCTION-OF-GENOME-SCALE-METABOLIC-MODEL): fatty acid beta-oxidation II (peroxisome)
Organism: Phenylobacterium zucineum
65 reactions and 6 genes.

reaction | equation | compartment | EC | gene rule | PMID
Succinyl-CoA:acetyl-CoA C-acyltransferase | CoA + 3-Oxoadipyl-CoA → Acetyl-CoA + Succinyl-CoA | cytosol | 2.3.1.9, 2.3.1.16 | NC_011144_1_3651537_3652730 or NC_011144_1_438649_439815 | -
acetyl-CoA:propanoyl-CoA 2-C-acetyltransferase | Acetyl-CoA + Propionyl-CoA ⇌ CoA + 2-Methylacetoacetyl-CoA | cytosol | 2.3.1.9, 2.3.1.16 | NC_011144_1_3651537_3652730 or NC_011144_1_438649_439815 | -
butanoyl-CoA:acetyl-CoA C-butanoyltransferase | Acetyl-CoA + Butyryl-CoA ⇌ CoA + 3-Oxohexanoyl-CoA | cytosol | 2.3.1.9, 2.3.1.16 | NC_011144_1_3651537_3652730 or NC_011144_1_438649_439815 | -
(S)-Hydroxyhexanoyl-CoA:NAD+ oxidoreductase | NAD + (S)-Hydroxyhexanoyl-CoA ⇌ H+ + NADH + 3-Oxohexanoyl-CoA | cytosol | 1.1.1.35 | NC_011144_1_3649523_3651433 | -
Octanoyl-CoA:acetyl-CoA C-acyltransferase | Acetyl-CoA + Octanoyl-CoA ⇌ CoA + 3-Oxodecanoyl-CoA | cytosol | 2.3.1.9, 2.3.1.16 | NC_011144_1_3651537_3652730 or NC_011144_1_438649_439815 | -
(S)-Hydroxydecanoyl-CoA:NAD+ oxidoreductase | NAD + (S)-Hydroxydecanoyl-CoA ⇌ H+ + NADH + 3-Oxodecanoyl-CoA | cytosol | 1.1.1.35 | NC_011144_1_3649523_3651433 | -
myristoyl-CoA:acetylCoA C-myristoyltransferase | Acetyl-CoA + Myristoyl-CoA ⇌ CoA + 3-Oxopalmitoyl-CoA | cytosol | 2.3.1.9, 2.3.1.16 | NC_011144_1_3651537_3652730 or NC_011144_1_438649_439815 | -
(S)-3-Hydroxyhexadecanoyl-CoA:NAD+ oxidoreductase | NAD + (S)-3-Hydroxyhexadecanoyl-CoA ⇌ H+ + NADH + 3-Oxopalmitoyl-CoA | cytosol | 1.1.1.35 | NC_011144_1_3649523_3651433 | -
Decanoyl-CoA:acetyl-CoA C-acyltransferase | Acetyl-CoA + Decanoyl-CoA ⇌ CoA + 3-Oxododecanoyl-CoA | cytosol | 2.3.1.9, 2.3.1.16 | NC_011144_1_3651537_3652730 or NC_011144_1_438649_439815 | -
(S)-3-Hydroxydodecanoyl-CoA:NAD+ oxidoreductase | NAD + (S)-3-Hydroxydodecanoyl-CoA ⇌ H+ + NADH + 3-Oxododecanoyl-CoA | cytosol | 1.1.1.35 | NC_011144_1_3649523_3651433 | -
Hexanoyl-CoA:acetyl-CoA C-acyltransferase | Acetyl-CoA + Hexanoyl-CoA ⇌ CoA + 3-Oxooctanoyl-CoA | cytosol | 2.3.1.9, 2.3.1.16 | NC_011144_1_3651537_3652730 or NC_011144_1_438649_439815 | -
(S)-Hydroxyoctanoyl-CoA:NAD+ oxidoreductase | NAD + (S)-Hydroxyoctanoyl-CoA ⇌ H+ + NADH + 3-Oxooctanoyl-CoA | cytosol | 1.1.1.35 | NC_011144_1_3649523_3651433 | -
rxn03796 | CoA + Benzoyl acetyl-CoA ⇌ H+ + Acetyl-CoA + Benzoyl-CoA | cytosol | 2.3.1.9, 2.3.1.16 | NC_011144_1_3651537_3652730 or NC_011144_1_438649_439815 | -
Acyl-CoA:acetyl-CoA C-acyltransferase | Acetyl-CoA + Acyl-CoA ⇌ CoA + 3-Oxoacyl-CoA | cytosol | 2.3.1.9, 2.3.1.16 | NC_011144_1_3651537_3652730 or NC_011144_1_438649_439815 | -
(3S)-3-Hydroxyacyl-CoA:NAD+ oxidoreductase | NAD + (S)-3-Hydroxyacyl-CoA ⇌ H+ + NADH + 3-Oxoacyl-CoA | cytosol | 1.1.1.35 | NC_011144_1_3649523_3651433 | -
Lauroyl-CoA:acetyl-CoA C-acyltransferase | Acetyl-CoA + Lauroyl-CoA ⇌ CoA + 3-Oxotetradecanoyl-CoA | cytosol | 2.3.1.9, 2.3.1.16 | NC_011144_1_3651537_3652730 or NC_011144_1_438649_439815 | -
(S)-3-Hydroxytetradecanoyl-CoA:NAD+ oxidoreductase | H+ + NADH + 3-Oxotetradecanoyl-CoA → NAD + (S)-3-Hydroxytetradecanoyl-CoA | cytosol | 1.1.1.35 | NC_011144_1_3649523_3651433 | -
(S)-3-Hydroxytetradecanoyl-CoA hydro-lyase | (S)-3-Hydroxytetradecanoyl-CoA ⇌ H2O + (2E)-Tetradecenoyl-CoA | cytosol | 4.2.1.17 | NC_011144_1_3649514_3651364 | -
rxn07681 | Acetyl-CoA + OPC6-CoA ⇌ CoA + 3-Oxo-OPC8-CoA | cytosol | 2.3.1.9, 2.3.1.16 | NC_011144_1_3651537_3652730 or NC_011144_1_438649_439815 | -
rxn07680 | NAD + 3-Hydroxy-OPC8-CoA ⇌ H+ + NADH + 3-Oxo-OPC8-CoA | cytosol | 1.1.1.35 | NC_011144_1_3649523_3651433 | -
rxn07685 | Acetyl-CoA + OPC4-CoA ⇌ CoA + 3-Oxo-OPC6-CoA | cytosol | 2.3.1.9, 2.3.1.16 | NC_011144_1_3651537_3652730 or NC_011144_1_438649_439815 | -
rxn07684 | NAD + 3-Hydroxy-OPC6-CoA ⇌ H+ + NADH + 3-Oxo-OPC6-CoA | cytosol | 1.1.1.35 | NC_011144_1_3649523_3651433 | -
rxn07689 | Acetyl-CoA + (+)-7-Isojasmonic acid CoA ⇌ CoA + 3-Oxo-OPC4-CoA | cytosol | 2.3.1.9, 2.3.1.16 | NC_011144_1_3651537_3652730 or NC_011144_1_438649_439815 | -
rxn07688 | NAD + 3-Hydroxy-OPC4-CoA ⇌ H+ + NADH + 3-Oxo-OPC4-CoA | cytosol | 1.1.1.35 | NC_011144_1_3649523_3651433 | -
rxn07727 | Acetyl-CoA + (4Z,7Z,10Z,13Z,16Z,19Z)-Docosahexaenoyl-CoA ⇌ CoA + (6Z,9Z,12Z,15Z,18Z,21Z)-3-Oxotetracosahexa-6,9,12,15,18,21-enoyl-CoA | cytosol | 2.3.1.9, 2.3.1.16 | NC_011144_1_3651537_3652730 or NC_011144_1_438649_439815 | -
rxn07743 | Acetyl-CoA + (4Z,7Z,10Z,13Z,16Z)-Docosapentaenoyl-CoA ⇌ CoA + (6Z,9Z,12Z,15Z,18Z)-3-Oxotetracosapenta-6,9,12,15,18-enoyl-CoA | cytosol | 2.3.1.9, 2.3.1.16 | NC_011144_1_3651537_3652730 or NC_011144_1_438649_439815 | -
7-methyl-3-oxo-6-octenoyl-CoA:acetyl-CoA C-acyltransferase | CoA + 7-Methyl-3-oxo-6-octenoyl-CoA ⇌ Acetyl-CoA + 5-Methylhex-4-enoyl-CoA | cytosol | 2.3.1.9, 2.3.1.16 | NC_011144_1_3651537_3652730 or NC_011144_1_438649_439815 | -
3-methylcrotonyl-CoA:acetyl-CoA C-acyltransferase | CoA + 5-Methyl-3-oxo-4-hexenoyl-CoA ⇌ H+ + Acetyl-CoA + Dimethylacryloyl-CoA | cytosol | 2.3.1.9, 2.3.1.16 | NC_011144_1_3651537_3652730 or NC_011144_1_438649_439815 | -
3-Hydroxyisopentyl-CoA hydro-lyase | 3-Hydroxyisovaleryl-CoA ⇌ H+ + H2O + Dimethylacryloyl-CoA | cytosol | 4.2.1.17 | NC_011144_1_3649514_3651364 | -
(S)-3-Hydroxybutanoyl-CoA:NAD+ oxidoreductase | NAD + (S)-3-Hydroxybutyryl-CoA ⇌ H+ + NADH + Acetoacetyl-CoA | cytosol | 1.1.1.35 | NC_011144_1_3649523_3651433 | -
3-Hydroxypropionyl-CoA hydro-lyase | 3-Hydroxypropanoyl-CoA ⇌ H2O + Acrylyl-CoA | cytosol | 4.2.1.17 | NC_011144_1_3649514_3651364 | -
(S)-3-Hydroxydodecanoyl-CoA hydro-lyase | (S)-3-Hydroxydodecanoyl-CoA ⇌ H2O + (2E)-Dodecenoyl-CoA | cytosol | 4.2.1.17 | NC_011144_1_3649514_3651364 | -
(2S,3S)-3-Hydroxy-2-methylbutanoyl-CoA hydro-liase | 2-methyl-3-hydroxy-butyryl-CoA ⇌ H2O + Tiglyl-CoA | cytosol | 4.2.1.17 | NC_011144_1_3649514_3651364 | -
Enoyl-CoA-hydratase-1 | H+ + H2O + Tiglyl-CoA ⇌ 3-Hydroxy-2-methyl-butyryl-CoA | cytosol | 4.2.1.17 | NC_011144_1_3649514_3651364 | -
(S)-3-Hydroxyisobutyryl-CoA hydro-lyase | H2O + Methacrylyl-CoA ⇌ (S)-3-Hydroxyisobutyryl-CoA | cytosol | 4.2.1.17 | NC_011144_1_3649514_3651364 | -
(S)-3-Hydroxyhexadecanoyl-CoA hydro-lyase | (S)-3-Hydroxyhexadecanoyl-CoA ⇌ H2O + (2E)-Hexadecenoyl-CoA | cytosol | 4.2.1.17 | NC_011144_1_3649514_3651364 | -
(S)-Hydroxydecanoyl-CoA hydro-lyase | (S)-Hydroxydecanoyl-CoA ⇌ H2O + (2E)-Decenoyl-CoA | cytosol | 4.2.1.17 | NC_011144_1_3649514_3651364 | -
(S)-Hydroxyoctanoyl-CoA hydro-lyase | (S)-Hydroxyoctanoyl-CoA ⇌ H2O + (2E)-Octenoyl-CoA | cytosol | 4.2.1.17 | NC_011144_1_3649514_3651364 | -
(S)-Hydroxyhexanoyl-CoA hydro-lyase | (S)-Hydroxyhexanoyl-CoA ⇌ H2O + (2E)-Hexenoyl-CoA | cytosol | 4.2.1.17 | NC_011144_1_3649514_3651364 | -
3alpha,7alpha,24-trihydroxy-5beta-cholestanoyl-CoA:NAD+ oxidoreductase | NAD + 3alpha,7alpha,24-Trihydroxy-5beta-cholestanoyl-CoA ⇌ H+ + NADH + 3alpha,7alpha-Dihydroxy-5beta-24-oxocholestanoyl-CoA | cytosol | 1.1.1.35 | NC_011144_1_3649523_3651433 | -
acetyl-CoA C-acyltransferase, putative / 3-ketoacyl-CoA thiolase, putative | CoA + 3alpha,7alpha-Dihydroxy-5beta-24-oxocholestanoyl-CoA → Propionyl-CoA + Chenodeoxyglycocholoyl-CoA | cytosol | 2.3.1.9, 2.3.1.16 | NC_011144_1_3651537_3652730 or NC_011144_1_438649_439815 | -
3alpha,7alpha,12alpha,24-tetrahydroxy-5beta-cholestanoyl-CoA:NAD+ oxidoreductase | NAD + 3alpha,7alpha,12alpha,24-Tetrahydroxy-5beta-cholestanoyl-CoA ⇌ H+ + NADH + 3alpha,7alpha,12alpha-Trihydroxy-5beta-24-oxocholestanoyl-CoA | cytosol | 1.1.1.35 | NC_011144_1_3649523_3651433 | -
3alpha,7alpha,12alpha,24-tetrahydroxy-5beta-cholestanoyl-CoA:NAD+ oxidoreductase | NAD + (24R,25R)-3alpha,7alpha,12alpha,24-Tetrahydroxy-5beta-cholestan-26- oyl-CoA ⇌ H+ + NADH + 3alpha,7alpha,12alpha-Trihydroxy-5beta-24-oxocholestanoyl-CoA | cytosol | 1.1.1.35 | NC_011144_1_3649523_3651433 | -
(3S)-3-Hydroxyacyl-CoA:NAD+ oxidoreductase | NAD + (Hydroxymethylphenyl)succinyl-CoA ⇌ H+ + NADH + Benzoylsuccinyl-CoA | cytosol | 1.1.1.35 | NC_011144_1_3649523_3651433 | -
cis-2-Methyl-5-isopropylhexa-2,5-dienoyl-CoA hydro-lyase | H2O + cis-2-Methyl-5-isopropylhexa-2,5-dienoyl-CoA ⇌ 3-Hydroxy-2,6-dimethyl-5-methylene-heptanoyl-CoA | cytosol | 4.2.1.17 | NC_011144_1_3649514_3651364 | -
trans-2-Methyl-5-isopropylhexa-2,5-dienoyl-CoA hydro-lyase | H2O + trans-2-Methyl-5-isopropylhexa-2,5-dienoyl-CoA ⇌ 3-Hydroxy-2,6-dimethyl-5-methylene-heptanoyl-CoA | cytosol | 4.2.1.17 | NC_011144_1_3649514_3651364 | -
(S)-3-hydroxyacyl-CoA:NAD+ oxidoreductase | H+ + NADH + 3-Oxoadipyl-CoA → NAD + (3S)-3-Hydroxyadipyl-CoA | cytosol | 1.1.1.35 | NC_011144_1_3649523_3651433 | -
(3S)-3-hydroxyacyl-CoA hydro-lyase | H2O + 5-Carboxy-2-pentenoyl-CoA ⇌ H+ + (3S)-3-Hydroxyadipyl-CoA | cytosol | 4.2.1.17 | NC_011144_1_3649514_3651364 | -
(3S)-3-Hydroxyacyl-CoA hydro-lyase | (S)-3-Hydroxyacyl-CoA ⇌ H2O + trans-2-Enoyl-CoA | cytosol | 4.2.1.17 | NC_011144_1_3649514_3651364 | -
(3R)-3-Hydroxyacyl-CoA hydro-lyase | (R)-3-Hydroxyacyl-CoA ⇌ H2O + cis-2,3-Dehydroacyl-CoA | cytosol | 4.2.1.17 | NC_011144_1_3649514_3651364 | -
rxn07679 | 3-Hydroxy-OPC8-CoA ⇌ H2O + trans-2-Enoyl-OPC8-CoA | cytosol | 4.2.1.17 | NC_011144_1_3649514_3651364 | -
rxn07683 | 3-Hydroxy-OPC6-CoA ⇌ H2O + trans-2-Enoyl-OPC6-CoA | cytosol | 4.2.1.17 | NC_011144_1_3649514_3651364 | -
rxn07687 | 3-Hydroxy-OPC4-CoA ⇌ H2O + trans-2-Enoyl-OPC4-CoA | cytosol | 4.2.1.17 | NC_011144_1_3649514_3651364 | -
3-hydroxy-5-methylhex-4-enoyl-CoA hydro-lyase | H2O + (2E)-5-Methylhexa-2,4-dienoyl-CoA ⇌ 3-Hydroxy-5-methylhex-4-enoyl-CoA | cytosol | 4.2.1.17 | NC_011144_1_3649514_3651364 | -
3-hydroxy-5-methylhex-4-enoyl-CoA:NAD+ oxidoreductase | NAD + 3-Hydroxy-5-methylhex-4-enoyl-CoA ⇌ H+ + NADH + 5-Methyl-3-oxo-4-hexenoyl-CoA | cytosol | 1.1.1.35 | NC_011144_1_3649523_3651433 | -
3-hydroxyacyl-CoA dehydratase (3-hydroxyoctadecanoyl-CoA) | (S)-3-Hydroxyoctadecanoyl-CoA ⇌ H2O + (2E)-Octadecenoyl-CoA | cytosol | 4.2.1.17 | NC_011144_1_3649514_3651364 | -
3-hydroxyacyl-CoA dehydrogenase (3-oxooctadecanoyl-CoA) | NAD + (S)-3-Hydroxyoctadecanoyl-CoA → H+ + NADH + 3-Oxostearoyl-CoA | cytosol | 1.1.1.35 | NC_011144_1_3649523_3651433 | -
3-ketoacyl-CoA thiolase | CoA + 3-Oxostearoyl-CoA → H+ + Acetyl-CoA + Palmitoyl-CoA | cytosol | 2.3.1.9, 2.3.1.16 | NC_011144_1_3651537_3652730 or NC_011144_1_438649_439815 | -
acyl-CoA oxidase (hexadecanoyl-CoA), peroxisomal | O2 + Palmitoyl-CoA → H2O2 + (2E)-Hexadecenoyl-CoA | cytosol | 1.3.3.6 | NC_011144_1_287125_285953 | -
acyl-CoA oxidase (octadecanoyl-CoA), peroxisomal | H+ + O2 + strcoa → H2O2 + (2E)-Octadecenoyl-CoA | cytosol | 1.3.3.6 | NC_011144_1_287125_285953 | -
acyl-CoA oxidase | O2 + Myristoyl-CoA → H2O2 + (2E)-Tetradecenoyl-CoA | cytosol | 1.3.3.6 | NC_011144_1_287125_285953 | -
acyl-CoA oxidase (dodecanoyl-CoA), peroxisomal | O2 + Lauroyl-CoA → H2O2 + (2E)-Dodecenoyl-CoA | cytosol | 1.3.3.6 | NC_011144_1_287125_285953 | -
acyl-CoA oxidase (decanoyl-CoA), peroxisomal | O2 + Decanoyl-CoA → H2O2 + (2E)-Decenoyl-CoA | cytosol | 1.3.3.6 | NC_011144_1_287125_285953 | -
Enoyl-CoA hydratase | H+ + H2O + Methacrylyl-CoA ⇌ 3-Hydroxyisobutyryl-CoA | cytosol | 4.2.1.17 | NC_011144_1_3649514_3651364 | -
3-Hydroxy-2-methylpropanoate:NAD+ oxidoreductase | NAD + (2R)-3-hydroxy-2-methylpropanoate ⇌ H+ + NADH + (2S)-2-methyl-3-oxopropanoate | cytosol | 1.1.1.35 | NC_011144_1_3649523_3651433 or NC_011144_1_1883576_1882701 | -

Genes: NC_011144_1_3651537_3652730, NC_011144_1_438649_439815, NC_011144_1_3649523_3651433, NC_011144_1_3649514_3651364, NC_011144_1_287125_285953, NC_011144_1_1883576_1882701